One subsystem of Lactobacillus_reuteri_MM2_3_ (opencobra/cobratoolbox), a genome-scale metabolic model of Limosilactobacillus reuteri MM2-3: 12 reactions and 19 genes.

1. acetaldehyde dehydrogenase (acetylating), EC 1.2.1.10
   Nicotinamide adenine dinucleotide + Coenzyme A + acetaldehyde <-> proton + Nicotinamide adenine dinucleotide - reduced + Acetyl-CoA  (cytosol)
   Genes: 585517.3.peg.1026

2. Acetyl-CoA:carbon-dioxide ligase (ADP-forming)
   Acetyl-CoA + Carboxybiotin-carboxyl-carrier protein -> Holocarboxylase (biotin covalent bound to Lys residue of apoC) + Malonyl-CoA  (cytosol)
   Genes: 585517.3.peg.891 and 585517.3.peg.892

3. phosphotransacetylase, EC 2.3.1.8
   hydrogenphosphate + Acetyl-CoA <-> Coenzyme A + Acetyl phosphate  (cytosol)
   Genes: 585517.3.peg.1169

4. acetate kinase, EC 2.7.2.1, 2.7.2.15
   ATP + acetate <-> Acetyl phosphate + ADP  (cytosol)
   Genes: 585517.3.peg.190 or 585517.3.peg.937

5. alcohol dehydrogenase (glycerol), EC 1.1.1.21, 1.1.1.72
   proton + Nicotinamide adenine dinucleotide - reduced + D-Glyceraldehyde <-> Nicotinamide adenine dinucleotide + Glycerol  (cytosol)
   Genes: (585517.3.peg.1026 and 585517.3.peg.51) or 585517.3.peg.692 or 585517.3.peg.730

6. D-Lactate dehydrogenase irreversible
   2 Ferricytochrome c + (R)-lactate -> 2 proton + pyruvate + 2 Ferrocytochrome C  (cytosol)
   Genes: 585517.3.peg.1323 or 585517.3.peg.150 or 585517.3.peg.449 or 585517.3.peg.89

7. L-Lactate dehydrogenase, reversible
   2 Ferricytochrome c + (S)-lactate <-> 2 proton + pyruvate + 2 Ferrocytochrome C  (cytosol)
   Genes: 585517.3.peg.1356 or (585517.3.peg.1581 and 585517.3.peg.1700) or 585517.3.peg.364 or 585517.3.peg.593 or 585517.3.peg.820

8. D-lactate dehydrogenase, EC 1.1.1.28
   Nicotinamide adenine dinucleotide + (R)-lactate <-> proton + Nicotinamide adenine dinucleotide - reduced + pyruvate  (cytosol)
   Genes: 585517.3.peg.1323 or 585517.3.peg.150 or 585517.3.peg.449 or 585517.3.peg.89

9. D-lactate dehydrogenase
   Ubiquinone-8 + (R)-lactate -> pyruvate + Ubiquinol-8  (cytosol)
   Genes: 585517.3.peg.1323 or 585517.3.peg.150 or 585517.3.peg.449 or 585517.3.peg.89

10. L-Lactate dehydrogenase (ubiquinone), EC 1.1.2.3
   Ubiquinone-8 + (S)-lactate -> pyruvate + Ubiquinol-8  (cytosol)
   Genes: 585517.3.peg.1356 or (585517.3.peg.1581 and 585517.3.peg.1700) or 585517.3.peg.364 or 585517.3.peg.593 or 585517.3.peg.820

11. L-Lactate dehydrogenase (menaquinone), EC 1.1.2.3
   Menaquinone 8 + (S)-lactate -> pyruvate + Menaquinol 8  (cytosol)
   Genes: 585517.3.peg.1356 or (585517.3.peg.1581 and 585517.3.peg.1700) or 585517.3.peg.364 or 585517.3.peg.593 or 585517.3.peg.820

12. 2-oxoglutarate decarboxylase, EC 4.1.1.71
   proton + 2-Oxoglutarate -> carbon dioxide + Succinic semialdehyde  (cytosol)

Genes: 585517.3.peg.1026, 585517.3.peg.891, 585517.3.peg.892, 585517.3.peg.190, 585517.3.peg.937, 585517.3.peg.51, 585517.3.peg.692, 585517.3.peg.730, 585517.3.peg.1323, 585517.3.peg.150, 585517.3.peg.449, 585517.3.peg.89, 585517.3.peg.1356, 585517.3.peg.1581, 585517.3.peg.1700, 585517.3.peg.364, 585517.3.peg.593, 585517.3.peg.820, 585517.3.peg.1169

Subsystem: Pyruvate metabolism